1946109.0 (lanl/friendlyNets): Transport
Organism: Bifidobacterium sp. UBA6881
110 reactions and 120 genes.
The model file names no subsystems; reactions are grouped by the subsystem or pathway that their identifiers have in BiGG, VMH, KEGG or MetaCyc, so a group may be only a fragment of its pathway.

1. nitrite transport in via proton symport, reversible (rxn05625_c0)
   H+ [extracellular space] + Nitrite [extracellular space] <-> Nitrite [cytosol] + H+ [cytosol]
   Genes: WP_220236590.1

2. ornithine transport via ABC system (rxn05156_c0), EC 3.6.3.21
   H2O [cytosol] + Ornithine [extracellular space] + ATP [cytosol] -> Phosphate [cytosol] + Ornithine [cytosol] + ADP [cytosol] + H+ [cytosol]
   Genes: WP_267450699.1

3. hydrogenase (ubiquinone-8: 2 protons) (periplasm) (rxn08734_c0), EC 1.18.99.1
   H2 [cytosol] + Ubiquinone-8 [cytosol] + 2 H+ [cytosol] -> Ubiquinol-8 [cytosol] + 2 H+ [extracellular space]
   Genes: WP_267451012.1

4. L-methionine R-oxide transport via ABC system (rxn05614_c0)
   L-methionine R-oxide [extracellular space] + H2O [cytosol] + ATP [cytosol] -> L-methionine R-oxide [cytosol] + ADP [cytosol] + Phosphate [cytosol] + H+ [cytosol]
   Genes: WP_144085182.1 and (WP_267450036.1 or WP_220236108.1)

5. Lead (Pb+2) ABC transporter (rxn10344_c0)
   Pb [cytosol] + H2O [cytosol] + ATP [cytosol] -> Pb [extracellular space] + ADP [cytosol] + Phosphate [cytosol] + H+ [cytosol]
   Genes: WP_267451091.1 or WP_267450671.1 or WP_267451084.1

6. oligopeptide-transporting ATPase (rxn05542_c0), EC 3.6.3.23, 3.A.1.5.-
   L-alanylglycine [extracellular space] + H2O [cytosol] + ATP [cytosol] -> L-alanylglycine [cytosol] + ADP [cytosol] + Phosphate [cytosol] + H+ [cytosol]
   Genes: WP_267450903.1

7. Dipeptide transport via ABC system (ala-thr) (rxn05545_c0), EC 3.A.1.5.-
   ala-L-Thr-L [extracellular space] + H2O [cytosol] + ATP [cytosol] -> ala-L-Thr-L [cytosol] + ADP [cytosol] + Phosphate [cytosol] + H+ [cytosol]
   Genes: WP_267450903.1

8. Dipeptide transport via ABC system (ala-glu) (rxn05541_c0), EC 3.A.1.5.-
   ala-L-glu-L [extracellular space] + H2O [cytosol] + ATP [cytosol] -> ala-L-glu-L [cytosol] + ADP [cytosol] + Phosphate [cytosol] + H+ [cytosol]
   Genes: WP_267450903.1

9. salicin transport via PEP:Pyr PTS (rxn05647_c0)
   Phosphoenolpyruvate [cytosol] + Salicin [extracellular space] <-> Salicin-6P [cytosol] + Pyruvate [cytosol]
   Genes: WP_267450663.1

10. D-glucosamine transport via PEP:Pyr PTS (rxn05569_c0)
   GLUM [extracellular space] + Phosphoenolpyruvate [cytosol] <-> D-Glucosamine phosphate [cytosol] + Pyruvate [cytosol]
   Genes: WP_267450663.1

11. D-fructose transport via PEP:Pyr PTS (rxn05560_c0)
   D-Fructose [extracellular space] + Phosphoenolpyruvate [cytosol] <-> D-fructose-1-phosphate [cytosol] + Pyruvate [cytosol]
   Genes: WP_267450663.1

12. mannitol transport via PEP:Pyr PTS (rxn05617_c0)
   D-Mannitol [extracellular space] + Phosphoenolpyruvate [cytosol] <-> D-mannitol-1-phosphate [cytosol] + Pyruvate [cytosol]
   Genes: WP_267450663.1

13. maltose transport via PEP:Pyr PTS (rxn05607_c0)
   Maltose [extracellular space] + Phosphoenolpyruvate [cytosol] <-> maltose-6-phosphate [cytosol] + Pyruvate [cytosol]
   Genes: WP_267450663.1

14. sucrose transport via PEP:Pyr PTS (rxn05655_c0)
   Sucrose [extracellular space] + Phosphoenolpyruvate [cytosol] <-> 6-Phosphosucrose [cytosol] + Pyruvate [cytosol]
   Genes: WP_267450663.1

15. Galactitol transport via PEP:Pyr PTS (rxn05567_c0)
   Dulcose [extracellular space] + Phosphoenolpyruvate [cytosol] <-> Galactitol 1-phosphate [cytosol] + Pyruvate [cytosol]
   Genes: WP_267450663.1

16. N-Acetyl-D-glucosamine transport via PEP:Pyr PTS (rxn05485_c0)
   N-Acetyl-D-glucosamine [extracellular space] + Phosphoenolpyruvate [cytosol] <-> Pyruvate [cytosol] + N-Acetyl-D-glucosamine 6-phosphate [cytosol]
   Genes: WP_267450663.1

17. arbutin transport via PEP:Pyr PTS (rxn05501_c0)
   Ursin [extracellular space] + Phosphoenolpyruvate [cytosol] <-> Arbutin-6P [cytosol] + Pyruvate [cytosol]
   Genes: WP_267450663.1

18. D-sorbitol transport via PEP:Pyr PTS (periplasm) (rxn09242_c0)
   Sorbitol [extracellular space] + Phosphoenolpyruvate [cytosol] <-> Sorbitol 6-phosphate [cytosol] + Pyruvate [cytosol]
   Genes: WP_267450663.1

19. D-mannose transport via PEP:Pyr PTS (rxn05610_c0)
   D-Mannose [extracellular space] + Phosphoenolpyruvate [cytosol] <-> D-mannose-6-phosphate [cytosol] + Pyruvate [cytosol]
   Genes: WP_267450663.1

20. D-glucose transport via PEP:Pyr PTS (rxn05226_c0)
   D-Glucose [extracellular space] + Phosphoenolpyruvate [cytosol] <-> Pyruvate [cytosol] + D-glucose-6-phosphate [cytosol]
   Genes: WP_220236432.1 or WP_267450664.1 or WP_267450663.1

21. trehalose transport via PEP:Pyr PTS (rxn02005_c0)
   TRHL [extracellular space] + Phosphoenolpyruvate [cytosol] <-> Trehalose 6-phosphate [cytosol] + Pyruvate [cytosol]
   Genes: WP_267450663.1

22. rxn11342 (rxn11342_c0)
   Phosphoenolpyruvate [cytosol] + Galactose [extracellular space] <-> 6-Phospho-D-galactose [cytosol] + Pyruvate [cytosol]
   Genes: WP_267450860.1

23. Cadmium-translocating P-type ATPase (rxn05516_c0), EC 3.6.3.3, 3.6.3.46, 3.A.3.-.-
   Cd2+ [cytosol] + H2O [cytosol] + ATP [cytosol] -> Cd2+ [extracellular space] + ADP [cytosol] + Phosphate [cytosol] + H+ [cytosol]
   Genes: WP_267451091.1 or WP_267450671.1 or WP_267451084.1

24. cadminum transport out via antiport (rxn05517_c0)
   H+ [extracellular space] + K+ [extracellular space] + Cd2+ [cytosol] <-> H+ [cytosol] + K+ [cytosol] + Cd2+ [extracellular space]
   Genes: WP_267450406.1

25. ATP phosphohydrolase (disaccharide-importing) (rxn05598_c0), EC 3.6.3.18
   LACT [extracellular space] + H2O [cytosol] + ATP [cytosol] -> ADP [cytosol] + Phosphate [cytosol] + H+ [cytosol] + LACT [cytosol]
   Genes: WP_267450385.1

26. H2Ot5 (rxn05319_c0)
   H2O [cytosol] -> H2O [extracellular space]
   Genes: WP_267450244.1

27. Na+/glutamate symport (rxn05298_c0)
   L-Glutamate [extracellular space] + Na+ [extracellular space] <-> Na+ [cytosol] + L-Glutamate [cytosol]
   Genes: WP_267451086.1

28. GLUt2 (rxn05297_c0)
   L-Glutamate [extracellular space] + H+ [extracellular space] <-> L-Glutamate [cytosol] + H+ [cytosol]
   Genes: WP_267451086.1

29. glycerol-3-phosphate transport in via proton symport (rxn05578_c0)
   Glycerol-3-phosphate [extracellular space] + H+ [extracellular space] <-> H+ [cytosol] + Glycerol-3-phosphate [cytosol]
   Genes: WP_267451153.1

30. NAD(P) transhydrogenase (periplasm) (rxn09295_c0), EC 1.6.1.1
   NADH [cytosol] + NADP [cytosol] + 2 H+ [extracellular space] <-> NAD [cytosol] + NADPH [cytosol] + 2 H+ [cytosol]
   Genes: WP_267450047.1 or WP_267450045.1 or WP_267450046.1

31. oligopeptide-transporting ATPase (rxn05539_c0), EC 3.6.3.23, 3.A.1.5.-
   Cys-Gly [extracellular space] + H2O [cytosol] + ATP [cytosol] -> Cys-Gly [cytosol] + ADP [cytosol] + Phosphate [cytosol] + H+ [cytosol]
   Genes: WP_267450903.1 or WP_267450356.1 or WP_220237125.1 or WP_267450550.1 or WP_220237387.1 or WP_267450549.1 or WP_220237127.1 or WP_267450355.1

32. Ammonia transport via diffusion (rxn05466_c0)
   NH3 [extracellular space] <-> NH3 [cytosol]
   Genes: WP_267450640.1

33. nickel transport via ABC system (rxn05174_c0), EC 3.6.3.24, 7.2.2.i
   Ni2+ [extracellular space] + H2O [cytosol] + ATP [cytosol] -> Ni2+ [cytosol] + ADP [cytosol] + Phosphate [cytosol] + H+ [cytosol]
   Genes: WP_267450002.1 or WP_267450906.1 or WP_267457983.1

34. potassium irreversible transport via proton symporter (rxn05595_c0), EC 2.A.37.-.-
   K+ [extracellular space] + H+ [extracellular space] <-> K+ [cytosol] + H+ [cytosol]
   Genes: WP_220236747.1

35. oligopeptide-transporting ATPase (rxn05535_c0), EC 3.6.3.23, 3.A.1.5.-
   Gly-Met [extracellular space] + H2O [cytosol] + ATP [cytosol] -> Gly-Met [cytosol] + ADP [cytosol] + Phosphate [cytosol] + H+ [cytosol]
   Genes: WP_267450903.1

36. phosphate-transporting ATPase (rxn05145_c0), EC 3.6.3.27, 3.A.1.7.-, 7.3.2.1
   Phosphate [extracellular space] + H2O [cytosol] + ATP [cytosol] -> ADP [cytosol] + 2 Phosphate [cytosol] + H+ [cytosol]
   Genes: WP_267451105.1 or WP_267457991.1 or WP_267450567.1 or WP_267450547.1 or WP_267450270.1 or WP_220236664.1 or WP_267450315.1 or WP_267450559.1 or WP_267450532.1 or WP_220236899.1 or WP_267457962.1 or WP_267430676.1

37. nonpolar-amino-acid-transporting ATPase (rxn05219_c0), EC 3.6.3.22
   L-Methionine [extracellular space] + H2O [cytosol] + ATP [cytosol] -> ADP [cytosol] + Phosphate [cytosol] + L-Methionine [cytosol] + H+ [cytosol]
   Genes: WP_220236109.1 or (WP_144085182.1 and (WP_267450036.1 or WP_220236108.1))

38. cytochrome oxidase bo3 (ubiquinol-8: 2.5 protons) (rxn10113_c0)
   0.5 O2 [cytosol] + 2.5 H+ [cytosol] + Ubiquinol-8 [cytosol] -> H2O [cytosol] + 2.5 H+ [extracellular space] + Ubiquinone-8 [cytosol]
   Genes: WP_267400541.1 and WP_267451012.1

39. ATP phosphohydrolase (polar-amino-acid-importing) (rxn05164_c0), EC 3.6.3.21
   L-Histidine [extracellular space] + H2O [cytosol] + ATP [cytosol] -> L-Histidine [cytosol] + ADP [cytosol] + Phosphate [cytosol] + H+ [cytosol]
   Genes: WP_267450699.1

40. oligopeptide-transporting ATPase (rxn05533_c0), EC 3.6.3.23, 3.A.1.5.-
   ala-L-asp-L [extracellular space] + H2O [cytosol] + ATP [cytosol] -> ala-L-asp-L [cytosol] + ADP [cytosol] + Phosphate [cytosol] + H+ [cytosol]
   Genes: WP_267450903.1

41. Gly-Phe ABC transporters (rxn12850_c0), EC 3.A.1.5.-
   Gly-Phe [extracellular space] + H2O [cytosol] + ATP [cytosol] -> ADP [cytosol] + Phosphate [cytosol] + H+ [cytosol] + Gly-Phe [cytosol]
   Genes: WP_267450903.1

42. SERt2 (rxn05307_c0), EC 2.A.42.-.-
   L-Serine [extracellular space] + H+ [extracellular space] <-> L-Serine [cytosol] + H+ [cytosol]
   Genes: WP_267450851.1

43. ferrichrome transport via ABC system (rxn05188_c0)
   Ferrichrome [extracellular space] + H2O [cytosol] + ATP [cytosol] -> Ferrichrome [cytosol] + ADP [cytosol] + Phosphate [cytosol] + H+ [cytosol]
   Genes: WP_258561539.1

44. D-methionine transport via ABC system (rxn05183_c0), EC 7.4.2.j
   D-Methionine [extracellular space] + H2O [cytosol] + ATP [cytosol] -> D-Methionine [cytosol] + ADP [cytosol] + Phosphate [cytosol] + H+ [cytosol]
   Genes: WP_144085182.1 and (WP_267450036.1 or WP_220236108.1)

45. Aspartate-H+ symport (rxn05217_c0)
   L-Aspartate [extracellular space] + H+ [extracellular space] <-> L-Aspartate [cytosol] + H+ [cytosol]
   Genes: WP_267451086.1

46. Gly-Cys ABC transporters (rxn12848_c0), EC 3.A.1.5.-
   Gly-Cys [extracellular space] + H2O [cytosol] + ATP [cytosol] -> ADP [cytosol] + Phosphate [cytosol] + H+ [cytosol] + Gly-Cys [cytosol]
   Genes: WP_267450903.1

47. ATP phosphohydrolase (polar-amino-acid-importing) (rxn05151_c0), EC 3.6.3.21
   L-Lysine [extracellular space] + H2O [cytosol] + ATP [cytosol] -> ADP [cytosol] + Phosphate [cytosol] + L-Lysine [cytosol] + H+ [cytosol]
   Genes: WP_267450699.1

48. L-lysine transport in via proton symport (periplasm) (rxn08854_c0)
   L-Lysine [extracellular space] + H+ [extracellular space] <-> L-Lysine [cytosol] + H+ [cytosol]
   Genes: WP_267451142.1 or WP_258561499.1

49. oligopeptide-transporting ATPase (rxn05547_c0), EC 3.6.3.23, 3.A.1.5.-
   Gly-Gln [extracellular space] + H2O [cytosol] + ATP [cytosol] -> ADP [cytosol] + Phosphate [cytosol] + H+ [cytosol] + Gly-Gln [cytosol]
   Genes: WP_267450903.1

50. riboflavin transport in via proton symport (rxn05645_c0)
   Riboflavin [extracellular space] + H+ [extracellular space] <-> H+ [cytosol] + Riboflavin [cytosol]
   Genes: WP_267450078.1

51. L-arabinose transport via ABC system (rxn05173_c0)
   L-Arabinose [extracellular space] + H2O [cytosol] + ATP [cytosol] -> ADP [cytosol] + Phosphate [cytosol] + H+ [cytosol] + L-Arabinose [cytosol]
   Genes: WP_267450380.1 or WP_267450215.1 or WP_220235865.1 or WP_267457947.1 or WP_267450216.1

52. ATP phosphohydrolase (disaccharide-importing) (rxn05608_c0), EC 3.6.3.18
   Amylotriose [extracellular space] + H2O [cytosol] + ATP [cytosol] -> Amylotriose [cytosol] + ADP [cytosol] + Phosphate [cytosol] + H+ [cytosol]
   Genes: WP_267451175.1

53. D-galactose transport in via proton symport (rxn05566_c0)
   Galactose [extracellular space] + H+ [extracellular space] <-> H+ [cytosol] + Galactose [cytosol]
   Genes: WP_267450175.1

54. Na+/malate symporter (rxn05207_c0)
   L-Malate [extracellular space] + Na+ [extracellular space] <-> L-Malate [cytosol] + Na+ [cytosol]
   Genes: WP_267457950.1

55. Maltose permease MAL31 (rxn05605_c0), EC 2.A.56.-.-
   H+ [extracellular space] + L-Malate [extracellular space] <-> H+ [cytosol] + L-Malate [cytosol]
   Genes: WP_267457950.1

56. iron (II) transport via diffusion (extracellular to periplasm) (rxn08475_c0)
   Fe2+ [cytosol] <-> Fe2+ [extracellular space]
   Genes: WP_267451139.1

57. Maltose-ABC transport (rxn05170_c0), EC 3.6.3.18, 3.6.3.19, 3.A.1.1.-
   H2O [cytosol] + ATP [cytosol] + Maltose [extracellular space] -> ADP [cytosol] + Phosphate [cytosol] + H+ [cytosol] + Maltose [cytosol]
   Genes: WP_267451175.1 or WP_220236305.1 or WP_267450633.1 or WP_258561488.1 or WP_267450841.1 or WP_258561581.1 or WP_267450947.1 or WP_220236893.1 or WP_024627639.1 or WP_220237265.1 or WP_267457949.1 or WP_258561519.1 or WP_267450824.1 or WP_267451133.1 or WP_045934904.1 or WP_198187644.1 or WP_267457981.1 or WP_267450596.1 or WP_267457987.1 or WP_267451134.1 or WP_258561520.1 or WP_267450898.1 or WP_267450842.1 or WP_267450384.1 or WP_220237266.1 or WP_267450452.1 or WP_220236396.1 or WP_220236859.1 or WP_220236275.1 or WP_258561543.1 or WP_267451125.1 or WP_267450535.1 or WP_267450951.1 or WP_045934905.1 or WP_144178217.1 or WP_267450919.1 or WP_198182744.1 or WP_267450634.1 or WP_267450388.1

58. L-tryptophan transport in via proton symport (rxn05663_c0), EC 2.A.3.1.-
   L-Tryptophan [extracellular space] + H+ [extracellular space] <-> L-Tryptophan [cytosol] + H+ [cytosol]
   Genes: WP_220236523.1

59. formate transport in via proton symport (rxn05559_c0)
   Formate [extracellular space] + H+ [extracellular space] <-> Formate [cytosol] + H+ [cytosol]
   Genes: WP_220236590.1

60. Gly-Try ABC transporters (rxn12851_c0), EC 3.A.1.5.-
   Gly-Tyr [extracellular space] + H2O [cytosol] + ATP [cytosol] -> ADP [cytosol] + Phosphate [cytosol] + H+ [cytosol] + Gly-Tyr [cytosol]
   Genes: WP_267450903.1

61. Proton sodium antiport (rxn05209_c0)
   H+ [cytosol] + Na+ [extracellular space] <-> H+ [extracellular space] + Na+ [cytosol]
   Genes: (WP_267451066.1 and WP_267451099.1) or WP_267451099.1 or WP_267451068.1

62. Glycine betaine transport via proton symport, reversible (rxn05579_c0), EC 2.A.1.6.-
   BET [extracellular space] + H+ [extracellular space] <-> BET [cytosol] + H+ [cytosol]
   Genes: WP_267451130.1

63. manganese transport in via proton symport (rxn05618_c0), EC 2.A.55.-.-
   Mn2+ [extracellular space] + H+ [extracellular space] -> Mn2+ [cytosol] + H+ [cytosol]
   Genes: WP_267450985.1

64. cobalt (Co+2) transport via diffusion (extracellular to periplasm) (rxn08241_c0)
   Co2+ [cytosol] <-> Co2+ [extracellular space]
   Genes: WP_220237402.1

65. L-methionine S-oxide transport via ABC system (rxn05613_c0)
   L-Methionine S-oxide [extracellular space] + H2O [cytosol] + ATP [cytosol] -> ADP [cytosol] + Phosphate [cytosol] + H+ [cytosol] + L-Methionine S-oxide [cytosol]
   Genes: WP_144085182.1 and (WP_267450036.1 or WP_220236108.1)

66. Transport of a-ketoglutarate, extracellular (rxn05493_c0), EC 2.A.1.6.-
   2-Oxoglutarate [extracellular space] + H+ [extracellular space] <-> 2-Oxoglutarate [cytosol] + H+ [cytosol]
   Genes: WP_267457950.1

67. Mercury (Hg+2) ABC transporter (periplasm) (rxn08715_c0)
   Hg2+ [cytosol] + H2O [cytosol] + ATP [cytosol] -> Hg2+ [extracellular space] + ADP [cytosol] + Phosphate [cytosol] + H+ [cytosol]
   Genes: WP_267451091.1 or WP_267450671.1 or WP_267451084.1

68. oligopeptide-transporting ATPase (rxn05544_c0), EC 3.6.3.23, 3.A.1.5.-
   Ala-Leu [extracellular space] + H2O [cytosol] + ATP [cytosol] -> ADP [cytosol] + Phosphate [cytosol] + H+ [cytosol] + Ala-Leu [cytosol]
   Genes: WP_267450903.1

69. oligopeptide-transporting ATPase (rxn05537_c0), EC 3.6.3.23
   gly-asp-L [extracellular space] + H2O [cytosol] + ATP [cytosol] -> ADP [cytosol] + Phosphate [cytosol] + H+ [cytosol] + gly-asp-L [cytosol]
   Genes: WP_267450903.1

70. cytochrome oxidase bd (menaquinol-8: 2 protons) (periplasm) (rxn08287_c0)
   0.5 O2 [cytosol] + 2 H+ [cytosol] + Menaquinol 8 [cytosol] -> H2O [cytosol] + 2 H+ [extracellular space] + Menaquinone 8 [cytosol]
   Genes: WP_267451012.1 or WP_267400541.1

71. monosaccharide-transporting ATPase (rxn05160_c0), EC 3.6.3.17
   D-Ribose [extracellular space] + H2O [cytosol] + ATP [cytosol] -> ADP [cytosol] + Phosphate [cytosol] + H+ [cytosol] + D-Ribose [cytosol]
   Genes: WP_267451022.1 or WP_220236839.1 or WP_220236837.1 or WP_267451021.1

72. Dipeptide transport via ABC system (gly-pro-L) (rxn05538_c0), EC 3.A.1.5.-
   gly-pro-L [extracellular space] + H2O [cytosol] + ATP [cytosol] -> ADP [cytosol] + Phosphate [cytosol] + H+ [cytosol] + gly-pro-L [cytosol]
   Genes: WP_267450903.1

73. maltohexaose transport via ABC system (periplasm) (rxn08869_c0)
   Maltohexaose [extracellular space] + H2O [cytosol] + ATP [cytosol] -> ADP [cytosol] + Phosphate [cytosol] + H+ [cytosol] + Maltohexaose [cytosol]
   Genes: WP_267451175.1

74. Gly-Leu ABC transporters (rxn12849_c0), EC 3.A.1.5.-
   Gly-Leu [extracellular space] + H2O [cytosol] + ATP [cytosol] -> ADP [cytosol] + Phosphate [cytosol] + H+ [cytosol] + Gly-Leu [cytosol]
   Genes: WP_267450903.1

75. TYRt6 (rxn05301_c0), EC 2.A.3.1.-
   L-Tyrosine [extracellular space] + H+ [extracellular space] <-> H+ [cytosol] + L-Tyrosine [cytosol]
   Genes: WP_220236523.1

76. Dipeptide transport via ABC system (gly-glu) (rxn05534_c0)
   gly-glu-L [extracellular space] + H2O [cytosol] + ATP [cytosol] -> ADP [cytosol] + Phosphate [cytosol] + H+ [cytosol] + gly-glu-L [cytosol]
   Genes: WP_267450903.1

77. oligopeptide-transporting ATPase (rxn05540_c0), EC 3.6.3.23, 3.A.1.5.-
   Ala-Gln [extracellular space] + H2O [cytosol] + ATP [cytosol] -> ADP [cytosol] + Phosphate [cytosol] + H+ [cytosol] + Ala-Gln [cytosol]
   Genes: WP_267450903.1

78. ATP phosphohydrolase (polar-amino-acid-importing) (rxn05155_c0), EC 3.6.3.21, 7.4.2.1
   L-Glutamine [extracellular space] + H2O [cytosol] + ATP [cytosol] -> ADP [cytosol] + Phosphate [cytosol] + L-Glutamine [cytosol] + H+ [cytosol]
   Genes: WP_267450327.1 or WP_267450327.1

79. Dipeptide transport via ABC system (met-ala) (rxn05536_c0), EC 3.A.1.5.-
   met-L-ala-L [extracellular space] + H2O [cytosol] + ATP [cytosol] -> ADP [cytosol] + Phosphate [cytosol] + H+ [cytosol] + met-L-ala-L [cytosol]
   Genes: WP_267450903.1

80. Dipeptide transport via ABC system (gly-asn) (rxn05546_c0), EC 3.A.1.5.-
   gly-asn-L [extracellular space] + H2O [cytosol] + ATP [cytosol] -> gly-asn-L [cytosol] + ADP [cytosol] + Phosphate [cytosol] + H+ [cytosol]
   Genes: WP_267450903.1

81. oligopeptide-transporting ATPase (rxn05543_c0), EC 3.6.3.23, 3.A.1.5.-
   Ala-His [extracellular space] + H2O [cytosol] + ATP [cytosol] -> ADP [cytosol] + Phosphate [cytosol] + H+ [cytosol] + Ala-His [cytosol]
   Genes: WP_267450903.1

82. thiamine transport via ABC system (rxn05177_c0), EC 7.6.2.p
   Thiamin [extracellular space] + H2O [cytosol] + ATP [cytosol] -> ADP [cytosol] + Phosphate [cytosol] + H+ [cytosol] + Thiamin [cytosol]
   Genes: WP_267450092.1 or WP_267450092.1

83. PHEt6 (rxn05306_c0), EC 2.A.3.1.-
   L-Phenylalanine [extracellular space] + H+ [extracellular space] <-> L-Phenylalanine [cytosol] + H+ [cytosol]
   Genes: WP_220236523.1

84. Myo-inositol transporter 1 (rxn05593_c0)
   L-Inositol [extracellular space] + H+ [extracellular space] <-> H+ [cytosol] + L-Inositol [cytosol]
   Genes: WP_267450484.1

85. ATP phosphohydrolase (disaccharide-importing) (rxn18486_c0), EC 3.6.3.18
   Chitobiose [extracellular space] + H2O [cytosol] + ATP [cytosol] -> Chitobiose [cytosol] + ADP [cytosol] + Phosphate [cytosol] + H+ [cytosol]
   Genes: WP_267450905.1

86. D-alanyl-D-alanine (DalaDala) transport via ABC system (periplasm) (rxn08098_c0), EC 3.6.3.23
   Ala-Ala [extracellular space] + H2O [cytosol] + ATP [cytosol] -> ADP [cytosol] + Phosphate [cytosol] + H+ [cytosol] + Ala-Ala [cytosol]
   Genes: WP_267450356.1 or WP_220237125.1 or WP_267450550.1 or WP_220237387.1 or WP_267450549.1 or WP_220237127.1 or WP_267450355.1

87. ATP phosphohydrolase (ferric-ion-transporting) (rxn05195_c0), EC 3.6.3.30, 7.2.2.e
   fe3 [extracellular space] + H2O [cytosol] + ATP [cytosol] -> fe3 [cytosol] + ADP [cytosol] + Phosphate [cytosol] + H+ [cytosol]

88. O2 transport via diffusion (rxn05468_c0)
   O2 [extracellular space] <-> O2 [cytosol]

89. CO2 transporter via diffusion (rxn05467_c0)
   CO2 [extracellular space] <-> CO2 [cytosol]

90. ADNt2r (rxn05318_c0)
   H+ [extracellular space] + Adenosine [extracellular space] -> H+ [cytosol] + Adenosine [cytosol]

91. calcium transport in/out via proton antiporter (rxn05514_c0), EC 2.A.19.-.-
   Ca2+ [extracellular space] + H+ [cytosol] -> Ca2+ [cytosol] + H+ [extracellular space]

92. Transport of 7,8-diaminononanoate, extracellular (rxn09689_c0)
   7-8-Diaminononanoate [cytosol] + H+ [cytosol] -> H+ [extracellular space] + 7-8-Diaminononanoate [extracellular space]

93. Dephospho-CoA transporter (rxn13781_c0)
   2 H+ [extracellular space] + Dephospho-CoA [extracellular space] -> 2 H+ [cytosol] + Dephospho-CoA [cytosol]

94. Heme transport via ABC system (rxn05148_c0)
   H2O [cytosol] + ATP [cytosol] + Heme [extracellular space] -> ADP [cytosol] + Phosphate [cytosol] + Heme [cytosol] + H+ [cytosol]

95. Transport of 8-amino-7-oxononanoate, extracellular (rxn09701_c0)
   H+ [extracellular space] + 8-Amino-7-oxononanoate [extracellular space] -> H+ [cytosol] + 8-Amino-7-oxononanoate [cytosol]

96. folate transport via proton simport (rxn05255_c0)
   H+ [extracellular space] + Folate [extracellular space] -> H+ [cytosol] + Folate [cytosol]

97. 1,2 diacylglycerol transport via flipping (periplasm to cytoplasm, n-C18:0) (rxn07917_c0)
   1,2-Diacyl-sn-glycerol dioctadecanoyl [extracellular space] -> 1,2-Diacyl-sn-glycerol dioctadecanoyl [cytosol]

98. Reduced glutathione via ABC system (periplasm) (rxn08676_c0), EC 7.4.2.i
   H2O [cytosol] + ATP [cytosol] + GSH [extracellular space] -> ADP [cytosol] + Phosphate [cytosol] + GSH [cytosol] + H+ [cytosol]

99. TRANS-RXNBWI-115525 (rxn29260_c0)
   H+ [cytosol] + fe3 [extracellular space] -> H+ [extracellular space] + fe3 [cytosol]

100. Copper transport via ABC system (rxn10481_c0)
   Cu2+ [extracellular space] + H2O [cytosol] + ATP [cytosol] -> Cu2+ [cytosol] + ADP [cytosol] + Phosphate [cytosol] + H+ [cytosol]
   Genes: WP_267451091.1 or WP_267450671.1 or WP_267451084.1

101. Copper-transporting ATPase (rxn05528_c0), EC 3.6.3.-, 3.6.3.4, 3.A.3.-.-
   H2O [cytosol] + ATP [cytosol] + Cu2+ [cytosol] -> ADP [cytosol] + Phosphate [cytosol] + Cu2+ [extracellular space] + H+ [cytosol]
   Genes: WP_267451091.1 or WP_267450671.1 or WP_267451084.1

102. zinc transport via ABC system (rxn05150_c0), EC 3.A.1.15.-, 7.2.2.s
   Zn2+ [extracellular space] + H2O [cytosol] + ATP [cytosol] -> Zn2+ [cytosol] + ADP [cytosol] + Phosphate [cytosol] + H+ [cytosol]
   Genes: WP_267450030.1 or WP_220235955.1 or WP_267450154.1

103. ZN2t4 (rxn05315_c0)
   Zn2+ [cytosol] + H+ [extracellular space] + K+ [extracellular space] <-> Zn2+ [extracellular space] + H+ [cytosol] + K+ [cytosol]
   Genes: WP_267450406.1

104. L-proline transport via diffusion (extracellular to periplasm) (rxn09193_c0)
   L-Proline [cytosol] <-> L-Proline [extracellular space]
   Genes: WP_267451130.1

105. L-proline transport in via proton symport (rxn05638_c0)
   H+ [extracellular space] + L-Proline [extracellular space] <-> H+ [cytosol] + L-Proline [cytosol]
   Genes: WP_267451130.1

106. chloride (Cl-1) transport via diffusion (extracellular to periplasm) (rxn08234_c0)
   Cl- [cytosol] <-> Cl- [extracellular space]
   Genes: WP_220236629.1 or WP_220236629.1

107. Chloride/proton antiport (rxn08233_c0)
   H+ [cytosol] + 2 Cl- [extracellular space] <-> H+ [extracellular space] + 2 Cl- [cytosol]
   Genes: WP_267450854.1

108. magnesium transport in/out via permease (no H+) (rxn05616_c0), EC 1.A.35.-.-
   Mg [cytosol] <-> Mg [extracellular space]
   Genes: WP_220237402.1

109. Mg2+-importing ATPase (rxn08924_c0), EC 3.6.3.2, 7.2.2.m
   H2O [cytosol] + ATP [cytosol] + Mg [extracellular space] -> ADP [cytosol] + Phosphate [cytosol] + H+ [cytosol] + Mg [cytosol]

110. magnesium (Mg+2) transport in/out via proton antiport (periplasm) (rxn08921_c0)
   2 H+ [cytosol] + Mg [extracellular space] -> 2 H+ [extracellular space] + Mg [cytosol]